Nucleotide interconversion in Streptococcus agalactiae STIR CD 26
Subsystem of AGORA2 Streptococcus agalactiae STIR CD 26, a genome-scale metabolic model of Streptococcus agalactiae STIR CD 26, version 2.01. It holds 70 reactions and 49 genes.

1. 2,3-Cyclic UMP 3-nucleotidohydrolase (23PDE2), EC 3.1.4.16
   2,3-cyclic UMP(1-) + H2O => 3-UMP(2-) + H+  (cytosol)
   Genes: WP_000033928.1 or SAG0130_RS118760

2. 2,3-Cyclic CMP 3-nucleotidohydrolase (23PDE4), EC 3.1.4.16
   2,3-Cyclic CMP + H2O => 3-cmp + H+  (cytosol)
   Genes: SAG0130_RS118760 or WP_000033928.1

3. 2,3-Cyclic AMP 3-nucleotidohydrolase (23PDE7), EC 3.1.4.16
   2,3-Cyclic AMP + H2O => 3-AMP(2-) + H+  (cytosol)
   Genes: SAG0130_RS118760 or WP_000033928.1

4. 2,3-Cyclic GMP 3-nucleotidohydrolase (23PDE9), EC 3.1.4.16
   2,3-Cyclic GMP + H2O => 3-GMP + H+  (cytosol)
   Genes: WP_000033928.1 or SAG0130_RS118760

5. Adenylate Kinase (ADK1), EC 2.7.4.3
   AMP + ATP <=> 2 ADP  (cytosol)
   Genes: 1154854.3.714_17.peg

6. Adentylate Kinase (GTP) (ADK3), EC 2.7.4.10, 2.7.4.4
   AMP + GTP <=> ADP + GDP  (cytosol)
   Genes: 1154854.3.714_17.peg

7. Adenylate Cyclase (ADNCYC), EC 4.6.1.1
   ATP => 3,5-cyclic AMP(1-) + Diphosphate  (cytosol)
   Genes: (QOR44_RS05475 [WP_000149082.1] or SAG0130_RS111895) or (QOR44_RS05475 [WP_000149082.1] or SAG0130_RS111895)

8. ADPribose Diphosphatase (ADPRDP), EC 3.6.1.13
   ADPribose + H2O => AMP + 2 H+ + alpha-D-Ribose 5-phosphate  (cytosol)
   Genes: SAG0130_RS119295 or WP_000344992.1

9. 3, 5-Bisphosphate Nucleotidase (BPNT), EC 3.1.3.7, 3.1.3.97
   H2O + adenosine 3,5-bismonophosphate(4-) => AMP + phosphate  (cytosol)

10. ATPcytidine 5-Phosphotransferase (CYTDK1), EC 2.7.1.213, 2.7.1.48
   ATP + Cytidine => ADP + CMP + H+  (cytosol)
   Genes: SAG0130_RS112740 or udk [WP_001227823.1]

11. cytidine kinase (GTP) (CYTDK2), EC 2.7.1.213, 2.7.1.48
   Cytidine + GTP => CMP + GDP + H+  (cytosol)
   Genes: SAG0130_RS112740 or udk [WP_001227823.1]

12. Cytidylate Kinase (CMP) (CYTK1), EC 2.7.4.14, 2.7.4.25
   ATP + CMP <=> ADP + CDP  (cytosol)
   Genes: SAG0130_RS111380 or WP_001084717.1

13. adenylate kinase (CTP) (ADK5)
   AMP + CTP <=> ADP + CDP  (cytosol)
   Genes: 1154854.3.714_17.peg

14. Nucleoside-Diphosphate Kinase (ATP:CDP) (NDPK3), EC 2.7.4.6
   ATP + CDP <=> ADP + CTP  (cytosol)
   Genes: SAG0130_RS115895 or WP_000438314.1

15. ribonucleoside-triphosphate reductase (CTP) (RNTR3), EC 1.17.4.2
   CTP + Reduced thioredoxin => dCTP + H2O + Oxidized thioredoxin  (cytosol)
   Genes: SAG0130_RS119085

16. adenylate kinase (dCTP) (ADK8)
   AMP + dCTP <=> ADP + dCDP  (cytosol)
   Genes: 1154854.3.714_17.peg

17. Cytidylate Kinase (dCMP) (CYTK2), EC 2.7.4.13, 2.7.4.14, 2.7.4.25
   ATP + dCMP <=> ADP + dCDP  (cytosol)
   Genes: WP_001084717.1 or SAG0130_RS111380

18. Nucleoside-Diphosphate Kinase (ATP:dCDP) (NDPK7), EC 2.7.4.6
   ATP + dCDP <=> ADP + dCTP  (cytosol)
   Genes: SAG0130_RS115895 or WP_000438314.1

19. Ribonucleoside-Diphosphate Reductase (CDP) (RNDR3), EC 1.17.4.1
   CDP + Reduced thioredoxin => dCDP + H2O + Oxidized thioredoxin  (cytosol)
   Genes: (SAG0130_RS118765 or SAG0130_RS119230) and (SAG0130_RS112775 or SAG0130_RS119235) and (SAG0130_RS112780 or SAG0130_RS119225)

20. Deoxyuridine Kinase (ATP:Deoxyuridine) (DURIK1), EC 2.7.1.145, 2.7.1.21
   ATP + Deoxyuridine => ADP + dUMP + H+  (cytosol)
   Genes: QOR44_RS05390 [WP_000068109.1] or SAG0130_RS111980

21. Thymidylate Synthase (TMDS), EC 2.1.1.45
   dUMP + 5,10-Methylenetetrahydrofolate => 7,8-Dihydrofolate + dTMP  (cytosol)
   Genes: 1154854.3.1963_20.peg

22. DTMP Kinase (DTMPK), EC 2.7.4.12, 2.7.4.13, 2.7.4.9
   ATP + dTMP => ADP + dTDP  (cytosol)
   Genes: WP_000715592.1 or SAG0130_RS120135

23. adenylate kinase (dTTP) (ADK10)
   AMP + dTTP <=> ADP + dTDP  (cytosol)
   Genes: 1154854.3.714_17.peg

24. Nucleoside-Diphosphate Kinase (ATP:dTDP) (NDPK4), EC 2.7.4.6
   ATP + dTDP <=> ADP + dTTP  (cytosol)
   Genes: SAG0130_RS115895 or WP_000438314.1

25. ATP:dUMP Phosphotransferase (URIDK3), EC 3.2.1.18
   ATP + dUMP <=> ADP + dUDP  (cytosol)
   Genes: SAG0130_RS119470 or gmk [WP_000003861.1]

26. adenylate kinase (dUTP) (ADK11)
   AMP + dUTP <=> ADP + dUDP  (cytosol)
   Genes: 1154854.3.714_17.peg

27. Nucleoside-Diphosphate Kinase (ATP:dUDP) (NDPK6), EC 2.7.4.6
   ATP + dUDP <=> ADP + dUTP  (cytosol)
   Genes: SAG0130_RS115895 or WP_000438314.1

28. Deoxyuridine Phosphorylase (DURIPP), EC 2.4.2.1, 2.4.2.2, 2.4.2.3, 2.4.2.4
   Deoxyuridine + phosphate <=> 2-Deoxy-D-ribose 1-phosphate + uracil  (cytosol)
   Genes: (SAG0130_RS119780 or SAG0130_RS119770) or (WP_000173383.1 or deoD [WP_000022113.1])

29. Nucleoside-Diphosphate Kinase (ATP:GDP) (NDPK1), EC 2.7.4.6
   ATP + GDP <=> ADP + GTP  (cytosol)
   Genes: SAG0130_RS115895 or WP_000438314.1

30. Nucleoside-Diphosphate Kinase (ATP:DIDP) (NDPK10), EC 2.7.4.6
   ATP + dIDP <=> ADP + dITP(4-)  (cytosol)
   Genes: WP_000438314.1

31. Nucleoside-Diphosphate Kinase (ATP:UDP) (NDPK2), EC 2.7.4.6
   ATP + UDP <=> ADP + UTP  (cytosol)
   Genes: 1154854.3.933_16.peg

32. CTP Synthase (NH3) (CTPS1), EC 6.3.4.2
   ATP + Ammonium + UTP => ADP + CTP + 2 H+ + phosphate  (cytosol)
   Genes: SAG0130_RS116065 or (WP_000514048.1 or SAG0130_RS115245)

33. UTPcytidine 5-phosphotransferase (CYTDK4), EC 2.7.1.48
   Cytidine + UTP => CMP + H+ + UDP  (cytosol)
   Genes: SAG0130_RS112740 or udk [WP_001227823.1]

34. ribonucleoside-triphosphate reductase (UTP) (RNTR4), EC 1.17.4.2
   Reduced thioredoxin + UTP => dUTP + H2O + Oxidized thioredoxin  (cytosol)
   Genes: SAG0130_RS119085

35. Uridine triphosphate:AMP phosphotransferase (UTPATPT), EC 2.7.4.10
   AMP + UTP <=> ADP + UDP  (cytosol)
   Genes: 1154854.3.714_17.peg

36. ATP:nucleoside-phosphate phosphotransferase (NPPH)
   ATP + Nucleoside phosphate <=> ADP + Nucleoside diphosphate  (cytosol)
   Genes: SAG0130_RS119470 or gmk [WP_000003861.1]

37. 5-Nucleotidase (AMP) (NTD7), EC 3.1.3.5
   AMP + H2O => Adenosine + phosphate  (cytosol)
   Genes: SAG0130_RS111110

38. Adenosine Kinase (ADNK1), EC 2.7.1.20, 2.7.1.74
   Adenosine + ATP => ADP + AMP + H+  (cytosol)
   Genes: coaE [WP_000930246.1] or SAG0130_RS116235

39. Purine-Nucleoside Phosphorylase (Adenosine) (PUNP1), EC 2.4.2.1
   Adenosine + phosphate <=> Adenine + alpha-D-Ribose 1-phosphate  (cytosol)
   Genes: (SAG0130_RS119770 or SAG0130_RS119780) or (WP_000173383.1 or deoD [WP_000022113.1])

40. Purine-Nucleoside Phosphorylase (Xanthosine) (PUNP7), EC 2.4.2.-, 2.4.2.1
   phosphate + xanthosine <=> alpha-D-Ribose 1-phosphate + Xanthine  (cytosol)
   Genes: (SAG0130_RS119780 or SAG0130_RS119770) or (deoD [WP_000022113.1] or WP_000173383.1)

41. Ribonucleoside-Diphosphate Reductase (ADP) (RNDR1), EC 1.17.4.1
   ADP + Reduced thioredoxin => dADP + H2O + Oxidized thioredoxin  (cytosol)
   Genes: (SAG0130_RS118765 or SAG0130_RS119230) and (SAG0130_RS119235 or SAG0130_RS112775) and (SAG0130_RS112780 or SAG0130_RS119225)

42. adenylate kinase (dATP) (ADK7)
   AMP + dATP <=> ADP + dADP  (cytosol)
   Genes: 1154854.3.714_17.peg

43. guanylate kinase (GMPdATP) (GK2), EC 2.7.4.8
   dATP + GMP <=> dADP + GDP  (cytosol)
   Genes: SAG0130_RS119470 or gmk [WP_000003861.1]

44. Nucleoside-Diphosphate Kinase (ATP:dADP) (NDPK8), EC 2.7.4.6
   ATP + dADP <=> ADP + dATP  (cytosol)
   Genes: SAG0130_RS115895 or WP_000438314.1

45. ATP:AMP Phosphotransferase Ec:2.7.4.11 (r0345)
   ATP + dAMP(2-) <=> ADP + dADP  (cytosol)
   Genes: SAG0130_RS116970 or WP_001050421.1

46. Ribonucleoside-Diphosphate Reductase (GDP) (RNDR2), EC 1.17.4.1
   GDP + Reduced thioredoxin => dGDP + H2O + Oxidized thioredoxin  (cytosol)
   Genes: (SAG0130_RS112775 or SAG0130_RS119235) and (SAG0130_RS119230 or SAG0130_RS118765) and (SAG0130_RS112780 or SAG0130_RS119225)

47. adenylate kinase (dGTP) (ADK9)
   AMP + dGTP <=> ADP + dGDP  (cytosol)
   Genes: 1154854.3.714_17.peg

48. Deoxyguanylate Kinase (dGMP:ATP) (DGK1), EC 2.7.4.12, 2.7.4.13, 2.7.4.8
   ATP + dGMP <=> ADP + dGDP  (cytosol)
   Genes: (gmk [WP_000003861.1] or SAG0130_RS119470) or (SAG0130_RS119470 or gmk [WP_000003861.1])

49. Nucleoside-Diphosphate Kinase (ATP:dGDP) (NDPK5), EC 2.7.4.6
   ATP + dGDP <=> ADP + dGTP  (cytosol)
   Genes: SAG0130_RS115895 or WP_000438314.1

50. Nucleoside triphosphate tripolyhydrolase (NTPTP1), EC 3.1.5.1
   dGTP + H2O => Deoxyguanosine + triphosphate(5-)  (cytosol)
   Genes: SAG0130_RS116895

51. ATP:Deoxyguanosine 5-Phosphotransferase (r0456), EC 2.7.1.113
   ATP + Deoxyguanosine => ADP + dGMP + H+  (cytosol)
   Genes: ((WP_000909523.1 or SAG0130_RS113975) and SAG0130_RS113975) or SAG0130_RS113975

52. 5-Nucleotidase (dGMP) (NTD8), EC 3.1.3.5, 3.1.3.89
   dGMP + H2O => Deoxyguanosine + phosphate  (cytosol)
   Genes: SAG0130_RS111110

53. adenylate kinase (Inorganic triphosphate) (ADK2), EC 2.7.4.3
   AMP + triphosphate(5-) <=> ADP + Diphosphate  (cytosol)
   Genes: SAG0130_RS116970 or WP_001050421.1

54. Ribonucleoside-Diphosphate Reductase (UDP) (RNDR4), EC 1.17.4.1
   Reduced thioredoxin + UDP => dUDP + H2O + Oxidized thioredoxin  (cytosol)
   Genes: (SAG0130_RS112780 or SAG0130_RS119225) and (SAG0130_RS118765 or SAG0130_RS119230) and (SAG0130_RS119235 or SAG0130_RS112775)

55. ribonucleoside-triphosphate reductase (ATP) (RNTR1), EC 1.17.4.2
   ATP + Reduced thioredoxin => dATP + H2O + Oxidized thioredoxin  (cytosol)
   Genes: SAG0130_RS119085

56. ribonucleoside-triphosphate reductase (GTP) (RNTR2), EC 1.17.4.2
   GTP + Reduced thioredoxin => dGTP + H2O + Oxidized thioredoxin  (cytosol)
   Genes: SAG0130_RS119085

57. Thymidine Kinase (ATP:Thymidine) (TMDK1), EC 2.7.1.145, 2.7.1.21
   ATP + Thymidine => ADP + dTMP + H+  (cytosol)
   Genes: SAG0130_RS111980 or QOR44_RS05390 [WP_000068109.1]

58. UMP Kinase (UMPK), EC 2.7.4.14, 2.7.4.22, 2.7.4.4
   ATP + UMP <=> ADP + UDP  (cytosol)
   Genes: (SAG0130_RS116970 or WP_001050421.1) or (SAG0130_RS119470 or gmk [WP_000003861.1])

59. Adenylosuccinate Synthase (ADSS), EC 6.3.4.4
   L-aspartate + GTP + IMP => N6-(1,2-Dicarboxyethyl)-AMP + GDP + 2 H+ + phosphate  (cytosol)
   Genes: 1154854.3.1347.peg

60. ITPcytidine 5-phosphotransferase (CYTDK3), EC 2.7.4.14
   Cytidine + ITP(3-) => CMP + H+ + IDP(3-)  (cytosol)
   Genes: SAG0130_RS111380 or WP_001084717.1

61. Nucleoside-Diphosphate Kinase (ATP:IDP) (NDPK9), EC 2.7.4.6
   ATP + IDP(3-) <=> ADP + ITP(3-)  (cytosol)
   Genes: SAG0130_RS115895 or WP_000438314.1

62. Deoxyadenosine Deaminase (DADA), EC 3.5.4.4
   2-deoxyadenosine + H2O + H+ => Deoxyinosine + Ammonium  (cytosol)
   Genes: WP_000189641.1 or SAG0130_RS114865

63. Deoxyadenosine Kinase (DADNK), EC 2.7.1.145, 2.7.1.74, 2.7.1.76
   ATP + 2-deoxyadenosine => ADP + dAMP(2-) + H+  (cytosol)
   Genes: (WP_000909523.1 or SAG0130_RS113975) and SAG0130_RS113975

64. 5-Nucleotidase (dAMP) (NTD6), EC 3.1.3.5, 3.1.3.89
   dAMP(2-) + H2O => 2-deoxyadenosine + phosphate  (cytosol)
   Genes: SAG0130_RS111110

65. Guanylate Kinase (GMP:ATP) (GK1), EC 2.7.4.8
   ATP + GMP <=> ADP + GDP  (cytosol)
   Genes: (SAG0130_RS119470 or gmk [WP_000003861.1]) or (SAG0130_RS119470 or gmk [WP_000003861.1])

66. GMP Reductase (GMPR), EC 1.7.1.7
   GMP + 2 H+ + NADPH => IMP + NADP+ + Ammonium  (cytosol)
   Genes: 1154854.3.1777.peg

67. IMP Dehydrogenase (IMPD), EC 1.1.1.205
   H2O + IMP + NAD+ => H+ + NADH + Xanthosine 5-phosphate  (cytosol)
   Genes: 1154854.3.1666_19.peg

68. GMP Synthase (GMPS2), EC 6.3.5.2
   ATP + L-glutamine + H2O + Xanthosine 5-phosphate => AMP + L-glutamate + GMP + 2 H+ + Diphosphate  (cytosol)
   Genes: 1154854.3.581_17.peg

69. 5-Nucleotidase (GMP) (NTD9), EC 3.1.3.5
   GMP + H2O => Guanosine + phosphate  (cytosol)
   Genes: SAG0130_RS111110

70. 5-Nucleotidase (XMP) (NTD10), EC 3.1.3.5
   H2O + Xanthosine 5-phosphate => phosphate + xanthosine  (cytosol)
   Genes: SAG0130_RS111110

Genes: WP_000033928.1, SAG0130_RS118760, 1154854.3.714_17.peg, SAG0130_RS116970, WP_001050421.1, QOR44_RS05475, SAG0130_RS111895, coaE, SAG0130_RS116235, SAG0130_RS119295, WP_000344992.1, 1154854.3.1347.peg, SAG0130_RS116065, WP_000514048.1, SAG0130_RS115245, SAG0130_RS112740, udk, SAG0130_RS111380, WP_001084717.1, WP_000189641.1, SAG0130_RS114865, WP_000909523.1, SAG0130_RS113975, gmk, SAG0130_RS119470, WP_000715592.1, SAG0130_RS120135, QOR44_RS05390, SAG0130_RS111980, SAG0130_RS119780, SAG0130_RS119770, WP_000173383.1, deoD, 1154854.3.1777.peg, 1154854.3.581_17.peg, 1154854.3.1666_19.peg, SAG0130_RS115895, WP_000438314.1, 1154854.3.933_16.peg, SAG0130_RS111110, SAG0130_RS116895, SAG0130_RS118765, SAG0130_RS119230, SAG0130_RS119235, SAG0130_RS112775, SAG0130_RS112780, SAG0130_RS119225, SAG0130_RS119085, 1154854.3.1963_20.peg